test (arendma/Crekapp): genome-scale metabolic model of an organism or community that the file does not name
File test.mat in the GitHub repository arendma/Crekapp.
ecModel of wgeCre1355Mixotrophic_Rep1

The model has 7293 reactions, 3525 metabolites and 2309 genes. Metabolites by compartment: cytosol 2028, chloroplast 706, mitochondria 423, glyoxysome 94, extra-organism 80, nucleus 54, thylakoid Lumen 50, flagellum 35, eyespot 28, Golgi Apparatus 26, inner Mitochondrial membrane space 1.

Subsystems (reactions, genes):
- Glycerolipid metabolism: 1638, 56
- Reactions with no subsystem: 949, 990
- Purine metabolism: 347, 125
- Fatty acid biosynthesis: 305, 28
- Transport, mitochondria: 248, 72
- Transport, chloroplast: 240, 69
- Pyrimidine metabolism: 217, 51
- Glycolysis / Gluconeogenesis: 214, 48
- Transport, extracellular: 199, 54
- Pyruvate metabolism: 149, 63
- Carbon fixation: 134, 59
- Glycerophospholipid metabolism: 122, 34
- Phenylalanine, tyrosine and tryptophan biosynthesis: 114, 32
- Starch metabolism: 112, 29
- Exchange: 110, 0
- Porphyrin and chlorophyll metabolism: 107, 59
- Fatty acid metabolism: 100, 16
- Glycine, serine and threonine metabolism: 98, 48
- Biosynthesis of steroids: 89, 36
- Alanine and aspartate metabolism: 86, 35
- Demand: 72, 0
- Cysteine metabolism: 69, 20
- Galactose metabolism: 69, 20
- Glyoxylate metabolism: 68, 33
- Carotenoid biosynthesis: 67, 16
- Transport, glyoxysome: 61, 28
- Fatty acid elongation in mitochondria: 60, 5
- Arginine and proline metabolism: 57, 25
- Propanoate metabolism: 57, 17
- Valine, leucine and isoleucine degradation: 57, 21
- Inositol phosphate metabolism: 54, 25
- TCA cycle: 51, 23
- Valine, leucine and isoleucine biosynthesis: 51, 20
- Glutamate metabolism: 49, 30
- Oxidative phosphorylation: 48, 78
- Sulfur metabolism: 46, 32
- Selenoamino acid metabolism: 45, 18
- Methionine metabolism: 42, 25
- One carbon pool by folate: 41, 13
- Butanoate metabolism: 40, 12
- Histidine metabolism: 40, 17
- Nicotinate and nicotinamide metabolism: 39, 24
- Retinol metabolism: 38, 15
- Nitrogen metabolism: 37, 29
- Vitamin B6 metabolism: 37, 12
- Pentose phosphate pathway: 36, 18
- Biotin metabolism: 35, 15
- Pantothenate and CoA biosynthesis: 34, 17
- Starch and sucrose metabolism: 34, 22
- Transport, thylakoid lumen: 34, 3
- Cysteine and methionine metabolism: 33, 12
- Fructose and mannose metabolism: 33, 17
- N-Glycan biosynthesis: 30, 20
- CO2 fixation: 28, 19
- Transport, nucleus: 28, 11
- Transport, eyespot: 24, 0
- O-Glycan biosynthesis: 23, 3
- Lysine biosynthesis: 23, 14
- Folate biosynthesis: 22, 15
- Ascorbate and aldarate metabolism: 21, 12
- Biosynthesis of unsaturated fatty acids: 20, 17
- beta-Alanine metabolism: 19, 14
- Riboflavin metabolism: 19, 14
- Sphingolipid metabolism: 19, 17
- Drug metabolism - other enzymes: 17, 13
- Tyrosine metabolism: 17, 9
- Glutathione metabolism: 16, 12
- Polyamine metabolism: 15, 9
- Amino sugar and nucleotide sugar metabolism: 14, 11
- Urea cycle and metabolism of amino groups: 14, 7
- Transport, flagella: 14, 5
- Transport, Golgi: 14, 1
- Thiamine metabolism: 13, 7
- Drug metabolism - cytochrome P450: 11, 6
- Callose biosynthesis: 9, 7
- Methane metabolism: 8, 4
- Cofactor recycling: 6, 10
- Terpenoid backbone biosynthesis: 5, 2
- High-mannose type N-glycan biosynthesis: 4, 3
- Linoleic acid metabolism: 4, 2
- Urea degradation: 3, 2
- Pentose and glucuronate interconversions: 2, 2
- ATP maintenance: 1, 0
- Protein synthesis: 1, 0
- Spectral decomposition: 1, 0
- Tryptophan metabolism: 1, 3
- Biomass: 1, 0
- Exchange and demand reactions: 1, 0

Biomass reaction Biomass (photoautotrophic) updated: 0.049101 Acetate [cytosol] + 0.000667954 alpha-Carotene [chloroplast] + 0.554589 L-Alanyl-tRNA(Ala) [cytosol] + 0.00013359 Antheraxanthin [thylakoid Lumen] + 0.347199 L-Arabinose [cytosol] + 0.304288 L-Arginyl-tRNA(Arg) [cytosol] + 0.13742 L-Asparaginyl-tRNA(Asn) [cytosol] + 0.13742 L-Aspartyl-tRNA(Asp) [cytosol] + 0.00156992 2'-O-all-cis-5,9,12,15-octadecatetraenoyl-sulfoquinovosyldiacylglycerol (2'-18:4(5,9,12,15)/18:1(11Z)/16:0) [cytosol] + 0.00156992 2'-O-all-cis-5,9,12,15-octadecatetraenoyl-sulfoquinovosyldiacylglycerol (2'-18:4(5,9,12,15)/18:1(9Z)/16:0) [cytosol] + 0.00157285 2'-O-all-cis-5,9,12,15-octadecatetraenoyl-sulfoquinovosyldiacylglycerol (2'-18:4(5,9,12,15)/18:2(9Z,12Z)/16:0) [cytosol] + 0.0015758 2'-O-all-cis-5,9,12,15-octadecatetraenoyl-sulfoquinovosyldiacylglycerol (2'-18:4(5,9,12,15)/18:3(9Z,12Z,15Z)/16:0) [cytosol] + 0.00156699 2'-O-all-cis-5,9,12-octadecatrienoyl-sulfoquinovosyldiacylglycerol (2'-18:3(5,9,12)/18:1(11Z)/16:0) [cytosol] + 0.00156699 2'-O-all-cis-5,9,12-octadecatrienoyl-sulfoquinovosyldiacylglycerol (2'-18:3(5,9,12)/18:1(9Z)/16:0) [cytosol] + 0.00156992 2'-O-all-cis-5,9,12-octadecatrienoyl-sulfoquinovosyldiacylglycerol (2'-18:3(5,9,12)/18:2(9Z,12Z)/16:0) [cytosol] + 0.00157286 2'-O-all-cis-5,9,12-octadecatrienoyl-sulfoquinovosyldiacylglycerol (2'-18:3(5,9,12)/18:3(9Z,12Z,15Z)/16:0) [cytosol] + 92.4316 ATP [cytosol] + 2.64966e-06 Biotin [cytosol] + 0.0334698 Butyrate (n-C4:0) [cytosol] + 0.00187027 beta-Carotene [thylakoid Lumen] + 0.013359 Chlorophyll a [thylakoid Lumen] + 0.0219218 Chlorophyll b [thylakoid Lumen] + 0.0746995 CTP [cytosol] + 0.00490787 L-Cysteinyl-tRNA(Cys) [cytosol] + 0.0016164 dATP [cytosol] + 0.00288567 dCTP [cytosol] + 0.00228943 Digalactosyldiacylglycerol (1-(9Z)-octadecenoyl,2-hexadecanoyl, 18:1(9Z)/16:0) [chloroplast] + 0.00039712 Digalactosyldiacylglycerol (1-(9Z)-octadecenoyl,2-(7Z)-hexadecenoyl, 18:1(9Z)/16:1(7Z)) [chloroplast] + 0.00039712 Digalactosyldiacylglycerol (1-(9Z)-octadecenoyl,2-(9Z)-hexadecenoyl, 18:1(9Z)/16:1(9Z)) [chloroplast] + 0.000530662 Digalactosyldiacylglycerol (1-(9Z)-octadecenoyl,2-(7Z,10Z)-hexadecadienoyl, 18:1(9Z)/16:2(7Z,10Z)) [chloroplast] + 0.000265915 Digalactosyldiacylglycerol (1-(9Z)-octadecenoyl,2-(4Z,7Z,10Z)-hexadecatrienoyl, 18:1(9Z)/16:3(4Z,7Z,10Z)) [chloroplast] + 0.000265915 Digalactosyldiacylglycerol (1-(9Z)-octadecenoyl,2-(7Z,10Z,13Z)-hexadecatrienoyl, 18:1(9Z)/16:3(7Z,10Z,13Z)) [chloroplast] + 0.00441239 Digalactosyldiacylglycerol (1-(9Z,12Z)-octadecadienoyl,2-hexadecanoyl, 18:2(9Z,12Z)/16:0) [chloroplast] + 0.000397991 Digalactosyldiacylglycerol (1-(9Z,12Z)-octadecadienoyl,2-(7Z)-hexadecenoyl, 18:2(9Z,12Z)/16:1(7Z)) [chloroplast] + 0.000397991 Digalactosyldiacylglycerol (1-(9Z,12Z)-octadecadienoyl,2-(9Z)-hexadecenoyl, 18:2(9Z,12Z)/16:1(9Z)) [chloroplast] + 0.000709106 Digalactosyldiacylglycerol (1-(9Z,12Z)-octadecadienoyl,2-(7Z,10Z)-hexadecadienoyl, 18:2(9Z,12Z)/16:2(7Z,10Z)) [chloroplast] + 0.000355336 Digalactosyldiacylglycerol (1-(9Z,12Z)-octadecadienoyl,2-(4Z,7Z,10Z)-hexadecatrienoyl, 18:2(9Z,12Z)/16:3(4Z,7Z,10Z)) [chloroplast] + 0.000355336 Digalactosyldiacylglycerol (1-(9Z,12Z)-octadecadienoyl,2-(7Z,10Z,13Z)-hexadecatrienoyl, 18:2(9Z,12Z)/16:3(7Z,10Z,13Z)) [chloroplast] + 0.00318393 Digalactosyldiacylglycerol (1-(9Z,12Z,15Z)-octadecatrienoyl,2-hexadecanoyl, 18:3(9Z,12Z,15Z)/16:0) [chloroplast] + 0.000710679 Digalactosyldiacylglycerol (1-(9Z,12Z,15Z)-octadecatrienoyl,2-(7Z,10Z)-hexadecadienoyl, 18:3(9Z,12Z,15Z)/16:2(7Z,10Z)) [chloroplast] + 0.000979343 Digalactosyldiacylglycerol (1-(9Z,12Z,15Z)-octadecatrienoyl,2-(4Z,7Z,10Z)-hexadecatrienoyl, 18:3(9Z,12Z,15Z)/16:3(4Z,7Z,10Z)) [chloroplast] + 0.000979343 Digalactosyldiacylglycerol (1-(9Z,12Z,15Z)-octadecatrienoyl,2-(7Z,10Z,13Z)-hexadecatrienoyl, 18:3(9Z,12Z,15Z)/16:3(7Z,10Z,13Z)) [chloroplast] + 0.000356918 Digalactosyldiacylglycerol (1-(9Z,12Z,15Z)-octadecatrienoyl,2-(4Z,7Z,10Z,13Z)-hexadecatetraenoyl, 18:3(9Z,12Z,15Z)/16:4(4Z,7Z,10Z,13Z)) [chloroplast] + 0.00288365 dGTP [cytosol] + 0.000101953 diacylglyceryl-N,N,N-trimethylhomoserine (16:0/18:1(11Z)) [cytosol] + 0.000101953 diacylglyceryl-N,N,N-trimethylhomoserine (16:0/18:1(9Z)) [cytosol] + 0.00147214 diacylglyceryl-N,N,N-trimethylhomoserine (16:0/18:2(9Z,12Z)) [cytosol] + 0.00516666 diacylglyceryl-N,N,N-trimethylhomoserine (16:0/18:3(5Z,9Z,12Z)) [cytosol] + 0.00277545 diacylglyceryl-N,N,N-trimethylhomoserine (16:0/18:4(5Z,9Z,12Z,15Z)) [cytosol] + 9.84805e-05 diacylglyceryl-N,N,N-trimethylhomoserine (18:1(11Z)/18:1(11Z)) [cytosol] + 9.84805e-05 diacylglyceryl-N,N,N-trimethylhomoserine (18:1(11Z)/18:1(9Z)) [cytosol] + 0.000266599 diacylglyceryl-N,N,N-trimethylhomoserine (18:1(11Z)/18:2(9Z,12Z)) [cytosol] + 0.000534614 diacylglyceryl-N,N,N-trimethylhomoserine (18:1(11Z)/18:3(5Z,9Z,12Z)) [cytosol] + 0.000357355 diacylglyceryl-N,N,N-trimethylhomoserine (18:1(11Z)/18:4(5Z,9Z,12Z,15Z)) [cytosol] + 9.84805e-05 diacylglyceryl-N,N,N-trimethylhomoserine (18:1(9Z)/18:1(11Z)) [cytosol] + 9.84805e-05 diacylglyceryl-N,N,N-trimethylhomoserine (18:1(9Z)/18:1(9Z)) [cytosol] + 0.000266599 diacylglyceryl-N,N,N-trimethylhomoserine (18:1(9Z)/18:2(9Z,12Z)) [cytosol] + 0.000534614 diacylglyceryl-N,N,N-trimethylhomoserine (18:1(9Z)/18:3(5Z,9Z,12Z)) [cytosol] + 0.000357355 diacylglyceryl-N,N,N-trimethylhomoserine (18:1(9Z)/18:4(5Z,9Z,12Z,15Z)) [cytosol] + 9.87402e-05 diacylglyceryl-N,N,N-trimethylhomoserine (18:2(9Z,12Z)/18:1(11Z)) [cytosol] + 9.87402e-05 diacylglyceryl-N,N,N-trimethylhomoserine (18:2(9Z,12Z)/18:1(9Z)) [cytosol] + 0.000534608 diacylglyceryl-N,N,N-trimethylhomoserine (18:2(9Z,12Z)/18:2(9Z,12Z)) [cytosol] + 0.00214413 diacylglyceryl-N,N,N-trimethylhomoserine (18:2(9Z,12Z)/18:3(5Z,9Z,12Z)) [cytosol] + 9.9529e-05 diacylglyceryl-N,N,N-trimethylhomoserine (18:2(9Z,12Z)/18:4(5Z,9Z,12Z,15Z)) [cytosol] + 0.000445512 diacylglyceryl-N,N,N-trimethylhomoserine (18:3(9Z,12Z,15Z)/18:1(11Z)) [cytosol] + 0.000445512 diacylglyceryl-N,N,N-trimethylhomoserine (18:3(9Z,12Z,15Z)/18:1(9Z)) [cytosol] + 0.00143324 diacylglyceryl-N,N,N-trimethylhomoserine (18:3(9Z,12Z,15Z)/18:3(5Z,9Z,12Z)) [cytosol] + 0.000538896 diacylglyceryl-N,N,N-trimethylhomoserine (18:3(9Z,12Z,15Z)/18:4(5Z,9Z,12Z,15Z)) [cytosol] + 0.00161752 dTTP [cytosol] + 0.000295437 Flavin adenine dinucleotide oxidized [cytosol] + 0.4617 D-Galactose [cytosol] + 0.164414 L-Glutaminyl-tRNA(Gln) [cytosol] + 0.164414 L-Glutamyl-tRNA(Glu) [cytosol] + 0.0160086 Glycerol [cytosol] + 0.208584 Glycyl-tRNA(Gly) [cytosol] + 7.81648e-05 Reduced glutathione [cytosol] + 0.074647 GTP [cytosol] + 92.3897 H2O [cytosol] + 0.00245393 L-Histidyl-tRNA(His) [cytosol] + 0.066256 L-Isoleucyl-tRNA(Ile) [cytosol] + 0.166868 L-Leucyl-tRNA(Leu) [cytosol] + 0.00086834 Loroxanthin [thylakoid Lumen] + 0.00166988 Lutein [thylakoid Lumen] + 0.036809 L-Lysine-tRNA (Lys) [cytosol] + 0.217512 D-Mannose [cytosol] + 0.00490787 L-Methionyl-tRNA (Met) [cytosol] + 0.000265619 Monogalactosyldiacylglycerol (1-(9Z,12Z)-octadecadienoyl,2-hexadecanoyl, 18:2(9Z,12Z)/16:0) [chloroplast] + 0.00026633 Monogalactosyldiacylglycerol (1-(9Z,12Z)-octadecadienoyl,2-(7Z)-hexadecenoyl, 18:2(9Z,12Z)/16:1(7Z)) [chloroplast] + 0.00026633 Monogalactosyldiacylglycerol (1-(9Z,12Z)-octadecadienoyl,2-(9Z)-hexadecenoyl, 18:2(9Z,12Z)/16:1(9Z)) [chloroplast] + 0.000534094 Monogalactosyldiacylglycerol (1-(9Z,12Z)-octadecadienoyl,2-(7Z,10Z)-hexadecadienoyl, 18:2(9Z,12Z)/16:2(7Z,10Z)) [chloroplast] + 0.000535527 Monogalactosyldiacylglycerol (1-(9Z,12Z)-octadecadienoyl,2-(4Z,7Z,10Z)-hexadecatrienoyl, 18:2(9Z,12Z)/16:3(4Z,7Z,10Z)) [chloroplast] + 0.000535527 Monogalactosyldiacylglycerol (1-(9Z,12Z)-octadecadienoyl,2-(7Z,10Z,13Z)-hexadecatrienoyl, 18:2(9Z,12Z)/16:3(7Z,10Z,13Z)) [chloroplast] + 0.00429581 Monogalactosyldiacylglycerol (1-(9Z,12Z)-octadecadienoyl,2-(4Z,7Z,10Z,13Z)-hexadecatetraenoyl, 18:2(9Z,12Z)/16:4(4Z,7Z,10Z,13Z)) [chloroplast] + 0.00026633 Monogalactosyldiacylglycerol (1-(9Z,12Z,15Z)-octadecatrienoyl,2-hexadecanoyl, 18:3(9Z,12Z,15Z)/16:0) [chloroplast] + 0.000535535 Monogalactosyldiacylglycerol (1-(9Z,12Z,15Z)-octadecatrienoyl,2-(7Z,10Z)-hexadecadienoyl, 18:3(9Z,12Z,15Z)/16:2(7Z,10Z)) [chloroplast] + 0.00429581 Monogalactosyldiacylglycerol (1-(9Z,12Z,15Z)-octadecatrienoyl,2-(4Z,7Z,10Z)-hexadecatrienoyl, 18:3(9Z,12Z,15Z)/16:3(4Z,7Z,10Z)) [chloroplast] + 0.00429581 Monogalactosyldiacylglycerol (1-(9Z,12Z,15Z)-octadecatrienoyl,2-(7Z,10Z,13Z)-hexadecatrienoyl, 18:3(9Z,12Z,15Z)/16:3(7Z,10Z,13Z)) [chloroplast] + 0.0376902 Monogalactosyldiacylglycerol (1-(9Z,12Z,15Z)-octadecatrienoyl,2-(4Z,7Z,10Z,13Z)-hexadecatetraenoyl, 18:3(9Z,12Z,15Z)/16:4(4Z,7Z,10Z,13Z)) [chloroplast] + 0.00236747 Nicotinamide adenine dinucleotide [cytosol] + 5.96172e-05 Nicotinamide adenine dinucleotide - reduced [cytosol] + 0.000148381 Nicotinamide adenine dinucleotide phosphate [cytosol] + 0.000443817 Nicotinamide adenine dinucleotide phosphate - reduced [cytosol] + 0.000734749 Neoxanthin [thylakoid Lumen] + 0.00254293 1-Phosphatidyl-D-myo-inositol (1-(11Z)-octadecenoyl,2-hexadecanoyl, 18:1(11Z)/16:0) [cytosol] + 0.000342318 1-Phosphatidyl-D-myo-inositol (1-(9Z)-octadecenoyl,2-hexadecanoyl, 18:1(9Z)/16:0) [cytosol] + 0.00310766 phosphatidylethanolamine (18:0/18:3(5Z,9Z,12Z)) [cytosol] + 0.000865585 phosphatidylethanolamine (18:0/18:4(5Z,9Z,12Z,15Z)) [cytosol] + 0.00411668 phosphatidylethanolamine (18:1(11Z)/18:3(5Z,9Z,12Z)) [cytosol] + 0.000168485 phosphatidylethanolamine (18:1(11Z)/18:4(5Z,9Z,12Z,15Z)) [cytosol] + 0.000124748 phosphatidylethanolamine (18:1(9Z)/18:3(5Z,9Z,12Z)) [cytosol] + 5.10561e-06 phosphatidylethanolamine (18:1(9Z)/18:4(5Z,9Z,12Z,15Z)) [cytosol] + 0.000260387 phosphatidylethanolamine (18:2(9Z,12Z)/18:3(5Z,9Z,12Z)) [cytosol] + 0.000809621 Phosphatidylglycerol (1-(11Z)-octadecenoyl,2-hexadecanoyl, 18:1(11Z)/16:0) [chloroplast] + 0.000595327 Phosphatidylglycerol (1-(11Z)-octadecenoyl,2-(3E)-hexadecenoyl, 18:1(11Z)/16:1(3E)) [chloroplast] + 0.000809621 Phosphatidylglycerol (1-(9Z)-octadecenoyl,2-hexadecanoyl, 18:1(9Z)/16:0) [chloroplast] + 0.000595327 Phosphatidylglycerol (1-(9Z)-octadecenoyl,2-(3E)-hexadecenoyl, 18:1(9Z)/16:1(3E)) [chloroplast] + 0.000974159 Phosphatidylglycerol (1-(9Z,12Z)-octadecadienoyl,2-hexadecanoyl, 18:2(9Z,12Z)/16:0) [chloroplast] + 0.00444987 Phosphatidylglycerol (1-(9Z,12Z)-octadecadienoyl,2-(3E)-hexadecenoyl, 18:2(9Z,12Z)/16:1(3E)) [chloroplast] + 0.000976801 Phosphatidylglycerol (1-(9Z,12Z,15Z)-octadecatrienoyl,2-hexadecanoyl, 18:3(9Z,12Z,15Z)/16:0) [chloroplast] + 0.00163243 Phosphatidylglycerol (1-(9Z,12Z,15Z)-octadecatrienoyl,2-(3E)-hexadecenoyl, 18:3(9Z,12Z,15Z)/16:1(3E)) [chloroplast] + 0.0687099 L-Phenylalanyl-tRNA(Phe) [cytosol] + 0.0398058 Propionate (n-C3:0) [cytosol] + 0.0957031 L-Prolyl-tRNA(Pro) [cytosol] + 1.37496e-06 Rhodopsin [eyespot] + 0.0417168 L-Seryl-tRNA(Ser) [cytosol] + 0.00323968 Sulfoquinovosyldiacylglycerol (dihexadecanoyl, n-C16:0) [chloroplast] + 0.000640177 Sulfoquinovosyldiacylglycerol (1-(11Z)-octadecenoyl,2-hexadecanoyl, 18:1(11Z)/16:0) [chloroplast] + 0.000640177 Sulfoquinovosyldiacylglycerol (1-(9Z)-octadecenoyl,2-hexadecanoyl, 18:1(9Z)/16:0) [chloroplast] + 0.000962624 Sulfoquinovosyldiacylglycerol (1-(9Z,12Z)-octadecadienoyl,2-hexadecanoyl, 18:2(9Z,12Z)/16:0) [chloroplast] + 0.00102934 Sulfoquinovosyldiacylglycerol (1-(9Z,12Z,15Z)-octadecatrienoyl,2-hexadecanoyl, 18:3(9Z,12Z,15Z)/16:0) [chloroplast] + 0.00424469 starch n=300 repeat units (80 repeat units amylose, 220 repeat units amylopectin, corresponds to maize starch) [chloroplast] + 0.00176021 Triacylglycerol (16:0/18:1(11Z)/16:0) [cytosol] + 0.00170288 Triacylglycerol (16:0/18:1(11Z)/18:0) [cytosol] + 0.00170688 Triacylglycerol (16:0/18:1(11Z)/18:1(11Z)) [cytosol] + 0.00170688 Triacylglycerol (16:0/18:1(11Z)/18:1(9Z)) [cytosol] + 0.00171492 Triacylglycerol (16:0/18:1(11Z)/18:3(5Z,9Z,12Z)) [cytosol] + 0.00171896 Triacylglycerol (16:0/18:1(11Z)/18:4(5Z,9Z,12Z,15Z)) [cytosol] + 0.00176021 Triacylglycerol (16:0/18:1(9Z)/16:0) [cytosol] + 0.00170288 Triacylglycerol (16:0/18:1(9Z)/18:0) [cytosol] + 0.00170688 Triacylglycerol (16:0/18:1(9Z)/18:1(11Z)) [cytosol] + 0.00170688 Triacylglycerol (16:0/18:1(9Z)/18:1(9Z)) [cytosol] + 0.00171492 Triacylglycerol (16:0/18:1(9Z)/18:3(5Z,9Z,12Z)) [cytosol] + 0.00171896 Triacylglycerol (16:0/18:1(9Z)/18:4(5Z,9Z,12Z,15Z)) [cytosol] + 0.00170288 Triacylglycerol (18:0/18:1(9Z)/16:0) [cytosol] + 0.00164919 Triacylglycerol (18:0/18:1(9Z)/18:0) [cytosol] + 0.00165293 Triacylglycerol (18:0/18:1(9Z)/18:1(11Z)) [cytosol] + 0.00165293 Triacylglycerol (18:0/18:1(9Z)/18:1(9Z)) [cytosol] + 0.00166047 Triacylglycerol (18:0/18:1(9Z)/18:3(5Z,9Z,12Z)) [cytosol] + 0.00166426 Triacylglycerol (18:0/18:1(9Z)/18:4(5Z,9Z,12Z,15Z)) [cytosol] + 0.00170688 Triacylglycerol (18:1(11Z)/18:1(11Z)/16:0) [cytosol] + 0.00165293 Triacylglycerol (18:1(11Z)/18:1(11Z)/18:0) [cytosol] + 0.00165671 Triacylglycerol (18:1(11Z)/18:1(11Z)/18:1(11Z)) [cytosol] + 0.00165671 Triacylglycerol (18:1(11Z)/18:1(11Z)/18:1(9Z)) [cytosol] + 0.00166427 Triacylglycerol (18:1(11Z)/18:1(11Z)/18:3(5Z,9Z,12Z)) [cytosol] + 0.00166809 Triacylglycerol (18:1(11Z)/18:1(11Z)/18:4(5Z,9Z,12Z,15Z)) [cytosol] + 0.00170688 Triacylglycerol (18:1(11Z)/18:1(9Z)/16:0) [cytosol] + 0.00165293 Triacylglycerol (18:1(11Z)/18:1(9Z)/18:0) [cytosol] + 0.00165671 Triacylglycerol (18:1(11Z)/18:1(9Z)/18:1(11Z)) [cytosol] + 0.00165671 Triacylglycerol (18:1(11Z)/18:1(9Z)/18:1(9Z)) [cytosol] + 0.00166427 Triacylglycerol (18:1(11Z)/18:1(9Z)/18:3(5Z,9Z,12Z)) [cytosol] + 0.00166809 Triacylglycerol (18:1(11Z)/18:1(9Z)/18:4(5Z,9Z,12Z,15Z)) [cytosol] + 0.00170688 Triacylglycerol (18:1(9Z)/18:1(11Z)/16:0) [cytosol] + 0.00165293 Triacylglycerol (18:1(9Z)/18:1(11Z)/18:0) [cytosol] + 0.00165671 Triacylglycerol (18:1(9Z)/18:1(11Z)/18:1(11Z)) [cytosol] + 0.00165671 Triacylglycerol (18:1(9Z)/18:1(11Z)/18:1(9Z)) [cytosol] + 0.00166427 Triacylglycerol (18:1(9Z)/18:1(11Z)/18:3(5Z,9Z,12Z)) [cytosol] + 0.00166809 Triacylglycerol (18:1(9Z)/18:1(11Z)/18:4(5Z,9Z,12Z,15Z)) [cytosol] + 0.00170688 Triacylglycerol (18:1(9Z)/18:1(9Z)/16:0) [cytosol] + 0.00165293 Triacylglycerol (18:1(9Z)/18:1(9Z)/18:0) [cytosol] + 0.00165671 Triacylglycerol (18:1(9Z)/18:1(9Z)/18:1(11Z)) [cytosol] + 0.00165671 Triacylglycerol (18:1(9Z)/18:1(9Z)/18:1(9Z)) [cytosol] + 0.00166427 Triacylglycerol (18:1(9Z)/18:1(9Z)/18:3(5Z,9Z,12Z)) [cytosol] + 0.00166809 Triacylglycerol (18:1(9Z)/18:1(9Z)/18:4(5Z,9Z,12Z,15Z)) [cytosol] + 0.000295437 Thiamine monophosphate [cytosol] + 0.166868 L-Threonyl-tRNA(Thr) [cytosol] + 0.00245393 L-Tryptophanyl-tRNA(Trp) [cytosol] + 0.00245393 L-Tyrosyl-tRNA(Tyr) [cytosol] + 0.0418716 UTP [cytosol] + 0.120243 L-Valyl-tRNA(Val) [cytosol] + 0.000467567 Violaxanthin [thylakoid Lumen] + 0.000400772 Zeaxanthin [thylakoid Lumen] => 92.4 ADP [cytosol] + 92.4 H+ [cytosol] + 92.4 Phosphate [cytosol] + 0.554589 tRNA(Ala) [cytosol] + 0.304288 tRNA(Arg) [cytosol] + 0.13742 tRNA(Asn) [cytosol] + 0.13742 tRNA(Asp) [cytosol] + 0.00490787 tRNA(Cys) [cytosol] + 0.164414 tRNA(Gln) [cytosol] + 0.164414 tRNA(Glu) [cytosol] + 0.208584 tRNA(Gly) [cytosol] + 0.00245393 tRNA(His) [cytosol] + 0.066256 tRNA(Ile) [cytosol] + 0.166868 tRNA(Leu) [cytosol] + 0.036809 tRNA(Lys) [cytosol] + 0.00490787 tRNA(Met) [cytosol] + 0.0687099 tRNA(Phe) [cytosol] + 0.0957031 tRNA(Pro) [cytosol] + 0.0417168 tRNA(Ser) [cytosol] + 0.166868 tRNA(Thr) [cytosol] + 0.00245393 tRNA(Trp) [cytosol] + 0.00245393 tRNA(Tyr) [cytosol] + 0.120243 tRNA(Val) [cytosol]